AGORA2 Lactobacillus fermentum CECT 5716: Cholesterol metabolism
Organism: Lactobacillus fermentum CECT 5716
4 reactions and 2 genes.
Reactions are grouped by the subsystem they have in other AGORA2 strains.

reaction | equation | compartment | EC | gene rule | PMID
DMATT: Dimethylallyltranstransferase | Dimethylallyl diphosphate + Isopentenyl diphosphate -> Geranyl diphosphate + Diphosphate | cytoplasm | 2.5.1.1 | - | -
GRTT: Geranyltranstransferase | Geranyl diphosphate + Isopentenyl diphosphate -> Farnesyl diphosphate + Diphosphate | cytoplasm | 2.5.1.10 | - | -
FRTT: Farnesyltranstransferase | Farnesyl diphosphate + Isopentenyl diphosphate -> 2-trans,6-trans,10-trans-geranylgeranyl diphosphate(3-) + Diphosphate | cytoplasm | 2.5.1.29 | LC40_RS06340 | -
FT: Farnesyltranstransferase (Trans, Trans, Cis-Geranylgeranyl Diphosphate-Generating) | Farnesyl diphosphate + Isopentenyl diphosphate -> Diphosphate + trans,trans,cis-Geranylgeranyl diphosphate | cytoplasm | 2.5.1.- | LC40_RS04215 | -